One subsystem of Lactobacillus plantarum strain MF1298 (Tjmoutinho/Lactobacillus), a genome-scale metabolic model of Lactiplantibacillus plantarum: 8 reactions and 9 genes.
The model file names no subsystems; reactions are grouped by the subsystem or pathway that their identifiers have in BiGG, VMH, KEGG or MetaCyc, so a group may be only a fragment of its pathway.

- H2O + Nicotinamide => NH3 + Niacin in the cytosol. Nicotinamide amidohydrolase (EC 3.5.1.19, 3.5.1.4), encoded by 1590_._323_._peg_._2192.
- PPi + Nicotinate ribonucleotide <=> PRPP + Niacin in the cytosol. Nicotinate D-ribonucleotide:diphosphate phosphoribosyltransferase (EC 2.4.2.11), encoded by 1590_._323_._peg_._2322 or 1590_._323_._peg_._484.
- H+ + PRPP + Quinolinate => CO2 + PPi + Nicotinate ribonucleotide in the cytosol. Nicotinate-nucleotide:pyrophosphate phosphoribosyltransferase (carboxylating) (EC 2.4.2.19), encoded by 1590_._323_._peg_._928.
- ATP + Nicotinate ribonucleotide <=> PPi + Deamido-NAD in the cytosol. ATP:nicotinamide-nucleotide adenylyltransferase (EC 2.7.7.1, 2.7.7.18), encoded by 1590_._323_._peg_._1269 or 1590_._323_._peg_._1269.
- ATP + NH3 + Deamido-NAD => NAD + PPi + AMP + 2 H+ in the cytosol. deamido-NAD+:ammonia ligase (AMP-forming) (EC 6.3.1.5, 6.3.5.1), encoded by 1590_._323_._peg_._485.
- ATP + N-Ribosylnicotinamide <=> ADP + H+ + Nicotinamide ribonucleotide in the cytosol. ATP:N-ribosylnicotinamide 5'-phosphotransferase (EC 2.7.1.22), encoded by 1590_._323_._peg_._1694 or 1590_._323_._peg_._678.
- ATP + Nicotinamide ribonucleotide <=> NAD + PPi in the cytosol. ATP:nicotinamide-nucleotide adenylyltransferase (EC 2.7.7.1, 2.7.7.18), encoded by 1590_._323_._peg_._1269.
- ATP + NAD <=> NADP + ADP + H+ in the cytosol. ATP:NAD+ 2'-phosphotransferase (EC 2.7.1.23), encoded by 1590_._323_._peg_._1866.

Genes: 1590_._323_._peg_._928, 1590_._323_._peg_._2192, 1590_._323_._peg_._1269, 1590_._323_._peg_._2322, 1590_._323_._peg_._484, 1590_._323_._peg_._1694, 1590_._323_._peg_._678, 1590_._323_._peg_._1866, 1590_._323_._peg_._485

Subsystem: Nicotinate and nicotinamide metabolism